photorespiration III in an organism or community that the file does not name
Subsystem of C_beijerinckii_791 (DriesClose/Validation-PaRMMoSaHN), a genome-scale metabolic model of an organism or community that the file does not name. It holds 9 reactions and 8 genes.

1. Glycolate:NAD+ oxidoreductase, EC 1.1.1.29
   NAD + Glycolate → H+ + Glyoxalate + NADH  (cytosol)
   Genes: HFBJIN_08140 or HFBJIN_10075

2. L-Serine:glyoxylate aminotransferase, EC 2.6.1.45
   Glyoxalate + L-Serine ⇌ Glycine + Hydroxypyruvate  (cytosol)
   Genes: HFBJIN_04210

3. 5,10-Methylenetetrahydrofolate:glycine hydroxymethyltransferase, EC 2.1.2.1
   H2O + Glycine + 5-10-Methylenetetrahydrofolate ⇌ L-Serine + Tetrahydrofolate  (cytosol)
   Genes: HFBJIN_09645

4. 5,10-methylenetetrahydromethanopterin:glycine hydroxymethyltransferase, EC 2.1.2.1
   L-Serine + H4MPT → H2O + Glycine + 5,10-Methylenetetrahydromethanopterin  (cytosol)
   Genes: HFBJIN_09645 Closed in the default model.

5. D-Glycerate:NAD+ 2-oxidoreductase, EC 1.1.1.29
   NAD + Glycerate ⇌ H+ + NADH + Hydroxypyruvate  (cytosol)
   Genes: HFBJIN_08140 or HFBJIN_10075 or HFBJIN_25225

6. ATP:(R)-glycerate 3-phosphotransferase, EC 2.7.1.31
   ATP + Glycerate → H+ + ADP + 3-Phosphoglycerate  (cytosol)
   Genes: HFBJIN_22815

7. ATP:(R)-glycerate 2-phosphotransferase, EC 2.7.1.31
   ATP + Glycerate → H+ + ADP + 2-Phospho-D-glycerate  (cytosol)
   Genes: HFBJIN_22815

8. Glycolate oxidase, EC 1.1.99.14
   Glycolate + Ubiquinone-8 → Glyoxalate + Ubiquinol-8  (cytosol)
   Genes: HFBJIN_01675 or HFBJIN_14925

9. Glycolate:(FAD) 2-oxidoreductase, EC 1.1.99.14
   H+ + FAD + Glycolate → Glyoxalate + FADH2  (cytosol)
   Genes: HFBJIN_01675 or HFBJIN_14925